ecModel_batch (SysBioChalmers/EnzymeConstrained_humanModels): Carnitine shuttle (mitochondrial) (part 1 of 2)
Organism: Homo sapiens
425 reactions and 6 genes.

reaction | equation | compartment | EC | gene rule | PMID
HMR_0160 | L-carnitine [cytosol] + O-butanoylcarnitine [mitochondria] -> L-carnitine [mitochondria] + O-butanoylcarnitine [cytosol] | several | - | SLC25A20 | -
HMR_0162 | L-carnitine [mitochondria] + L-octanoylcarnitine [cytosol] -> L-carnitine [cytosol] + L-octanoylcarnitine [mitochondria] | several | - | SLC25A20 | -
HMR_2596 | L-carnitine [cytosol] + O-propanoylcarnitine [mitochondria] -> L-carnitine [mitochondria] + O-propanoylcarnitine [cytosol] | several | - | SLC25A20 or SLC25A29 | -
HMR_2592 | L-carnitine [mitochondria] + O-acetylcarnitine [cytosol] -> L-carnitine [cytosol] + O-acetylcarnitine [mitochondria] | several | - | SLC25A20 or SLC25A29 | -
HMR 2603 | dodecanoylcarnitine [mitochondria] + L-carnitine [cytosol] -> dodecanoylcarnitine [cytosol] + L-carnitine [mitochondria] | several | - | SLC25A20 or SLC25A29 or SLC22A4 | -
(reversible) | dodecanoylcarnitine [cytosol] + L-carnitine [mitochondria] -> dodecanoylcarnitine [mitochondria] + L-carnitine [cytosol] | several | - | SLC25A20 or SLC25A29 or SLC22A4 | -
(arm) | CoA + dodecanoylcarnitine -> pmet_HMR_2604 | mitochondria | - | CRAT or CPT2 | -
(No1) | 7.215e-06 prot_P43155 [extracellular] + pmet_HMR_2604 [mitochondria] -> lauroyl-CoA [mitochondria] + L-carnitine [mitochondria] | several | - | CRAT | -
(reversible) (arm) | lauroyl-CoA + L-carnitine -> pmet_HMR_2604_REV | mitochondria | - | CRAT or CPT2 | -
(reversible) (No1) | 7.215e-06 prot_P43155 [extracellular] + pmet_HMR_2604_REV [mitochondria] -> CoA [mitochondria] + dodecanoylcarnitine [mitochondria] | several | - | CRAT | -
(reversible) (No2) | 0.0057438 prot_P23786 [extracellular] + pmet_HMR_2604_REV [mitochondria] -> CoA [mitochondria] + dodecanoylcarnitine [mitochondria] | several | - | CPT2 | -
HMR_2600 | L-carnitine [mitochondria] + malonyl-carnitin [cytosol] -> L-carnitine [cytosol] + malonyl-carnitin [mitochondria] | several | - | SLC25A20 or SLC25A29 or SLC22A4 | -
HMR_2606 | L-carnitine [cytosol] + tridecanoylcarnitine [mitochondria] -> L-carnitine [mitochondria] + tridecanoylcarnitine [cytosol] | several | - | SLC25A20 or SLC25A29 or SLC22A4 | -
HMR 2667 | (9E)-octadecenoylcarnitine [cytosol] + L-carnitine [mitochondria] -> (9E)-octadecenoylcarnitine [mitochondria] + L-carnitine [cytosol] | several | - | SLC25A20 or SLC25A29 or SLC22A4 | -
(reversible) | (9E)-octadecenoylcarnitine [mitochondria] + L-carnitine [cytosol] -> (9E)-octadecenoylcarnitine [cytosol] + L-carnitine [mitochondria] | several | - | SLC25A20 or SLC25A29 or SLC22A4 | -
HMR 2673 | (6Z,9Z)-octadecadienoylcarnitine [cytosol] + L-carnitine [mitochondria] -> (6Z,9Z)-octadecadienoylcarnitine [mitochondria] + L-carnitine [cytosol] | several | - | SLC25A20 or SLC25A29 or SLC22A4 | -
(reversible) | (6Z,9Z)-octadecadienoylcarnitine [mitochondria] + L-carnitine [cytosol] -> (6Z,9Z)-octadecadienoylcarnitine [cytosol] + L-carnitine [mitochondria] | several | - | SLC25A20 or SLC25A29 or SLC22A4 | -
HMR 2691 | (8Z,11Z)-eicosadienoylcarnitine [cytosol] + L-carnitine [mitochondria] -> (8Z,11Z)-eicosadienoylcarnitine [mitochondria] + L-carnitine [cytosol] | several | - | SLC25A20 or SLC25A29 or SLC22A4 | -
(reversible) | (8Z,11Z)-eicosadienoylcarnitine [mitochondria] + L-carnitine [cytosol] -> (8Z,11Z)-eicosadienoylcarnitine [cytosol] + L-carnitine [mitochondria] | several | - | SLC25A20 or SLC25A29 or SLC22A4 | -
HMR 2695 | (5Z,8Z,11Z)-eicosatrienoylcarnitine [cytosol] + L-carnitine [mitochondria] -> (5Z,8Z,11Z)-eicosatrienoylcarnitine [mitochondria] + L-carnitine [cytosol] | several | - | SLC25A20 or SLC25A29 or SLC22A4 | -
(reversible) | (5Z,8Z,11Z)-eicosatrienoylcarnitine [mitochondria] + L-carnitine [cytosol] -> (5Z,8Z,11Z)-eicosatrienoylcarnitine [cytosol] + L-carnitine [mitochondria] | several | - | SLC25A20 or SLC25A29 or SLC22A4 | -
HMR 2715 | (6Z,9Z,12Z,15Z)-octadecatetraenoylcarnitine [cytosol] + L-carnitine [mitochondria] -> (6Z,9Z,12Z,15Z)-octadecatetraenoylcarnitine [mitochondria] + L-carnitine [cytosol] | several | - | SLC25A20 or SLC25A29 or SLC22A4 | -
(reversible) | (6Z,9Z,12Z,15Z)-octadecatetraenoylcarnitine [mitochondria] + L-carnitine [cytosol] -> (6Z,9Z,12Z,15Z)-octadecatetraenoylcarnitine [cytosol] + L-carnitine [mitochondria] | several | - | SLC25A20 or SLC25A29 or SLC22A4 | -
HMR 2718 | (8Z,11Z,14Z,17Z)-eicosatetraenoylcarnitine [cytosol] + L-carnitine [mitochondria] -> (8Z,11Z,14Z,17Z)-eicosatetraenoylcarnitine [mitochondria] + L-carnitine [cytosol] | several | - | SLC25A20 or SLC25A29 or SLC22A4 | -
(reversible) | (8Z,11Z,14Z,17Z)-eicosatetraenoylcarnitine [mitochondria] + L-carnitine [cytosol] -> (8Z,11Z,14Z,17Z)-eicosatetraenoylcarnitine [cytosol] + L-carnitine [mitochondria] | several | - | SLC25A20 or SLC25A29 or SLC22A4 | -
HMR 2722 | (5Z,8Z,11Z,14Z,17Z)-eicosapentaenoylcarnitine [cytosol] + L-carnitine [mitochondria] -> (5Z,8Z,11Z,14Z,17Z)-eicosapentaenoylcarnitine [mitochondria] + L-carnitine [cytosol] | several | - | SLC25A20 or SLC25A29 or SLC22A4 | -
(reversible) | (5Z,8Z,11Z,14Z,17Z)-eicosapentaenoylcarnitine [mitochondria] + L-carnitine [cytosol] -> (5Z,8Z,11Z,14Z,17Z)-eicosapentaenoylcarnitine [cytosol] + L-carnitine [mitochondria] | several | - | SLC25A20 or SLC25A29 or SLC22A4 | -
HMR 2727 | (7Z,10Z,13Z,16Z,19Z)-docosapentaenoylcarnitine [cytosol] + L-carnitine [mitochondria] -> (7Z,10Z,13Z,16Z,19Z)-docosapentaenoylcarnitine [mitochondria] + L-carnitine [cytosol] | several | - | SLC25A20 or SLC25A29 or SLC22A4 | -
(reversible) | (7Z,10Z,13Z,16Z,19Z)-docosapentaenoylcarnitine [mitochondria] + L-carnitine [cytosol] -> (7Z,10Z,13Z,16Z,19Z)-docosapentaenoylcarnitine [cytosol] + L-carnitine [mitochondria] | several | - | SLC25A20 or SLC25A29 or SLC22A4 | -
HMR 2734 | (11Z,14Z,17Z)-eicosatrienoylcarnitine [cytosol] + L-carnitine [mitochondria] -> (11Z,14Z,17Z)-eicosatrienoylcarnitine [mitochondria] + L-carnitine [cytosol] | several | - | SLC25A20 or SLC25A29 or SLC22A4 | -
(reversible) | (11Z,14Z,17Z)-eicosatrienoylcarnitine [mitochondria] + L-carnitine [cytosol] -> (11Z,14Z,17Z)-eicosatrienoylcarnitine [cytosol] + L-carnitine [mitochondria] | several | - | SLC25A20 or SLC25A29 or SLC22A4 | -
HMR 2737 | 13,16,19-docosatrienoylcarnitine [cytosol] + L-carnitine [mitochondria] -> 13,16,19-docosatrienoylcarnitine [mitochondria] + L-carnitine [cytosol] | several | - | SLC25A20 or SLC25A29 or SLC22A4 | -
(reversible) | 13,16,19-docosatrienoylcarnitine [mitochondria] + L-carnitine [cytosol] -> 13,16,19-docosatrienoylcarnitine [cytosol] + L-carnitine [mitochondria] | several | - | SLC25A20 or SLC25A29 or SLC22A4 | -
HMR 2740 | 10,13,16,19-docosatetraenoylcarnitine [cytosol] + L-carnitine [mitochondria] -> 10,13,16,19-docosatetraenoylcarnitine [mitochondria] + L-carnitine [cytosol] | several | - | SLC25A20 or SLC25A29 or SLC22A4 | -
(reversible) | 10,13,16,19-docosatetraenoylcarnitine [mitochondria] + L-carnitine [cytosol] -> 10,13,16,19-docosatetraenoylcarnitine [cytosol] + L-carnitine [mitochondria] | several | - | SLC25A20 or SLC25A29 or SLC22A4 | -
HMR 2764 | (4Z,7Z,10Z,13Z,16Z)-docosapentaenoylcarnitine [cytosol] + L-carnitine [mitochondria] -> (4Z,7Z,10Z,13Z,16Z)-docosapentaenoylcarnitine [mitochondria] + L-carnitine [cytosol] | several | - | SLC25A20 or SLC25A29 or SLC22A4 | -
(reversible) | (4Z,7Z,10Z,13Z,16Z)-docosapentaenoylcarnitine [mitochondria] + L-carnitine [cytosol] -> (4Z,7Z,10Z,13Z,16Z)-docosapentaenoylcarnitine [cytosol] + L-carnitine [mitochondria] | several | - | SLC25A20 or SLC25A29 or SLC22A4 | -
HMR 2772 | (13Z,16Z)-docosadienoylcarnitine [cytosol] + L-carnitine [mitochondria] -> (13Z,16Z)-docosadienoylcarnitine [mitochondria] + L-carnitine [cytosol] | several | - | SLC25A20 or SLC25A29 or SLC22A4 | -
(reversible) | (13Z,16Z)-docosadienoylcarnitine [mitochondria] + L-carnitine [cytosol] -> (13Z,16Z)-docosadienoylcarnitine [cytosol] + L-carnitine [mitochondria] | several | - | SLC25A20 or SLC25A29 or SLC22A4 | -
HMR 2775 | 10,13,16-docosatrienoylcarnitine [cytosol] + L-carnitine [mitochondria] -> 10,13,16-docosatrienoylcarnitine [mitochondria] + L-carnitine [cytosol] | several | - | SLC25A20 or SLC25A29 or SLC22A4 | -
(reversible) | 10,13,16-docosatrienoylcarnitine [mitochondria] + L-carnitine [cytosol] -> 10,13,16-docosatrienoylcarnitine [cytosol] + L-carnitine [mitochondria] | several | - | SLC25A20 or SLC25A29 or SLC22A4 | -
HMR_3519 | 4(R),8-dimethyl-nonanoyl-CoA + L-carnitine -> 4,8-dimethylnonanoylcarnitine + CoA | mitochondria | - | - | -
(reversible) | 4,8-dimethylnonanoylcarnitine + CoA -> 4(R),8-dimethyl-nonanoyl-CoA + L-carnitine | mitochondria | - | - | -
(reversible) | L-carnitine [mitochondria] + O-butanoylcarnitine [cytosol] -> L-carnitine [cytosol] + O-butanoylcarnitine [mitochondria] | several | - | SLC25A20 | -
HMR 2609 | L-carnitine [cytosol] + tetradecanoylcarnitine [mitochondria] -> L-carnitine [mitochondria] + tetradecanoylcarnitine [cytosol] | several | - | SLC25A20 or SLC25A29 or SLC22A4 | -
(reversible) | L-carnitine [mitochondria] + O-propanoylcarnitine [cytosol] -> L-carnitine [cytosol] + O-propanoylcarnitine [mitochondria] | several | - | SLC25A20 or SLC25A29 | -
HMR_2612 | L-carnitine [cytosol] + tetradecenoylcarnitine(5) [mitochondria] -> L-carnitine [mitochondria] + tetradecenoylcarnitine(5) [cytosol] | several | - | SLC25A20 or SLC25A29 or SLC22A4 | -
(reversible) | L-carnitine [mitochondria] + tridecanoylcarnitine [cytosol] -> L-carnitine [cytosol] + tridecanoylcarnitine [mitochondria] | several | - | SLC25A20 or SLC25A29 or SLC22A4 | -
HMR_2616 | L-carnitine [cytosol] + tetradecenoylcarnitine(7) [mitochondria] -> L-carnitine [mitochondria] + tetradecenoylcarnitine(7) [cytosol] | several | - | SLC25A20 or SLC25A29 or SLC22A4 | -
(reversible) | L-carnitine [mitochondria] + tetradecanoylcarnitine [cytosol] -> L-carnitine [cytosol] + tetradecanoylcarnitine [mitochondria] | several | - | SLC25A20 or SLC25A29 or SLC22A4 | -
HMR 2621 | L-carnitine [cytosol] + tetradecenoylcarnitine(9) [mitochondria] -> L-carnitine [mitochondria] + tetradecenoylcarnitine(9) [cytosol] | several | - | SLC25A20 or SLC25A29 or SLC22A4 | -
(reversible) | L-carnitine [mitochondria] + tetradecenoylcarnitine(5) [cytosol] -> L-carnitine [cytosol] + tetradecenoylcarnitine(5) [mitochondria] | several | - | SLC25A20 or SLC25A29 or SLC22A4 | -
HMR 2624 | L-carnitine [cytosol] + pentadecanoylcarnitine [mitochondria] -> L-carnitine [mitochondria] + pentadecanoylcarnitine [cytosol] | several | - | SLC25A20 or SLC25A29 or SLC22A4 | -
(reversible) | L-carnitine [mitochondria] + tetradecenoylcarnitine(7) [cytosol] -> L-carnitine [cytosol] + tetradecenoylcarnitine(7) [mitochondria] | several | - | SLC25A20 or SLC25A29 or SLC22A4 | -
HMR_2629 | L-carnitine [cytosol] + L-palmitoylcarnitine [mitochondria] -> L-carnitine [mitochondria] + L-palmitoylcarnitine [cytosol] | several | - | SLC25A20 or SLC25A29 or SLC22A4 | -
(reversible) | L-carnitine [mitochondria] + tetradecenoylcarnitine(9) [cytosol] -> L-carnitine [cytosol] + tetradecenoylcarnitine(9) [mitochondria] | several | - | SLC25A20 or SLC25A29 or SLC22A4 | -
HMR 2634 | hexadecenoylcarnitine(9) [mitochondria] + L-carnitine [cytosol] -> hexadecenoylcarnitine(9) [cytosol] + L-carnitine [mitochondria] | several | - | SLC25A20 or SLC25A29 or SLC22A4 | -
(reversible) | hexadecenoylcarnitine(9) [cytosol] + L-carnitine [mitochondria] -> hexadecenoylcarnitine(9) [mitochondria] + L-carnitine [cytosol] | several | - | SLC25A20 or SLC25A29 or SLC22A4 | -
(reversible) (arm) | CoA + hexadecenoylcarnitine(9) -> pmet_HMR_2635_REV | mitochondria | - | CRAT or CPT2 | -
(reversible) (No1) | 7.215e-06 prot_P43155 [extracellular] + pmet_HMR_2635_REV [mitochondria] -> 7-hexadecenoyl-CoA [mitochondria] + L-carnitine [mitochondria] | several | - | CRAT | -
(arm) | 7-hexadecenoyl-CoA + L-carnitine -> pmet_HMR_2635 | mitochondria | - | CRAT or CPT2 | -
(No1) | 7.215e-06 prot_P43155 [extracellular] + pmet_HMR_2635 [mitochondria] -> CoA [mitochondria] + hexadecenoylcarnitine(9) [mitochondria] | several | - | CRAT | -
(No2) | 0.0057438 prot_P23786 [extracellular] + pmet_HMR_2635 [mitochondria] -> CoA [mitochondria] + hexadecenoylcarnitine(9) [mitochondria] | several | - | CPT2 | -
(reversible) | L-carnitine [mitochondria] + pentadecanoylcarnitine [cytosol] -> L-carnitine [cytosol] + pentadecanoylcarnitine [mitochondria] | several | - | SLC25A20 or SLC25A29 or SLC22A4 | -
HMR_2638 | L-carnitine [cytosol] + palmitoleoyl-carnitine [mitochondria] -> L-carnitine [mitochondria] + palmitoleoyl-carnitine [cytosol] | several | - | SLC25A20 or SLC25A29 or SLC22A4 | -
(reversible) | L-carnitine [mitochondria] + L-palmitoylcarnitine [cytosol] -> L-carnitine [cytosol] + L-palmitoylcarnitine [mitochondria] | several | - | SLC25A20 or SLC25A29 or SLC22A4 | -
HMR 2644 | heptadecanoylcarnitine [mitochondria] + L-carnitine [cytosol] -> heptadecanoylcarnitine [cytosol] + L-carnitine [mitochondria] | several | - | SLC25A20 or SLC25A29 or SLC22A4 | -
(reversible) | heptadecanoylcarnitine [cytosol] + L-carnitine [mitochondria] -> heptadecanoylcarnitine [mitochondria] + L-carnitine [cytosol] | several | - | SLC25A20 or SLC25A29 or SLC22A4 | -
(arm) | CoA + heptadecanoylcarnitine -> pmet_HMR_2646 | mitochondria | - | CRAT or CPT2 | -
(No1) | 7.215e-06 prot_P43155 [extracellular] + pmet_HMR_2646 [mitochondria] -> heptadecanoyl-CoA [mitochondria] + L-carnitine [mitochondria] | several | - | CRAT | -
(reversible) (arm) | heptadecanoyl-CoA + L-carnitine -> pmet_HMR_2646_REV | mitochondria | - | CRAT or CPT2 | -
(reversible) (No1) | 7.215e-06 prot_P43155 [extracellular] + pmet_HMR_2646_REV [mitochondria] -> CoA [mitochondria] + heptadecanoylcarnitine [mitochondria] | several | - | CRAT | -
(reversible) (No2) | 0.0057438 prot_P23786 [extracellular] + pmet_HMR_2646_REV [mitochondria] -> CoA [mitochondria] + heptadecanoylcarnitine [mitochondria] | several | - | CPT2 | -
(reversible) | L-carnitine [mitochondria] + palmitoleoyl-carnitine [cytosol] -> L-carnitine [cytosol] + palmitoleoyl-carnitine [mitochondria] | several | - | SLC25A20 or SLC25A29 or SLC22A4 | -
HMR 2649 | heptadecenoylcarnitine(7) [mitochondria] + L-carnitine [cytosol] -> heptadecenoylcarnitine(7) [cytosol] + L-carnitine [mitochondria] | several | - | SLC25A20 or SLC25A29 or SLC22A4 | -
(reversible) | heptadecenoylcarnitine(7) [cytosol] + L-carnitine [mitochondria] -> heptadecenoylcarnitine(7) [mitochondria] + L-carnitine [cytosol] | several | - | SLC25A20 or SLC25A29 or SLC22A4 | -
(reversible) (arm) | CoA + heptadecenoylcarnitine(7) -> pmet_HMR_2650_REV | mitochondria | - | CRAT or CPT2 | -
(reversible) (No1) | 7.215e-06 prot_P43155 [extracellular] + pmet_HMR_2650_REV [mitochondria] -> (10Z)-heptadecenoyl-CoA [mitochondria] + L-carnitine [mitochondria] | several | - | CRAT | -
(arm) | (10Z)-heptadecenoyl-CoA + L-carnitine -> pmet_HMR_2650 | mitochondria | - | CRAT or CPT2 | -
(No1) | 7.215e-06 prot_P43155 [extracellular] + pmet_HMR_2650 [mitochondria] -> CoA [mitochondria] + heptadecenoylcarnitine(7) [mitochondria] | several | - | CRAT | -
(No2) | 0.0057438 prot_P23786 [extracellular] + pmet_HMR_2650 [mitochondria] -> CoA [mitochondria] + heptadecenoylcarnitine(7) [mitochondria] | several | - | CPT2 | -
(reversible) | heptadecenoylcarnitine(8) [cytosol] + L-carnitine [mitochondria] -> heptadecenoylcarnitine(8) [mitochondria] + L-carnitine [cytosol] | several | - | SLC25A20 or SLC25A29 or SLC22A4 | -
HMR 2652 | heptadecenoylcarnitine(8) [mitochondria] + L-carnitine [cytosol] -> heptadecenoylcarnitine(8) [cytosol] + L-carnitine [mitochondria] | several | - | SLC25A20 or SLC25A29 or SLC22A4 | -
(reversible) | L-carnitine [mitochondria] + stearoylcarnitine [cytosol] -> L-carnitine [cytosol] + stearoylcarnitine [mitochondria] | several | - | SLC25A20 or SLC25A29 or SLC22A4 | -
HMR_2655 | L-carnitine [cytosol] + stearoylcarnitine [mitochondria] -> L-carnitine [mitochondria] + stearoylcarnitine [cytosol] | several | - | SLC25A20 or SLC25A29 or SLC22A4 | -
(reversible) | L-carnitine [mitochondria] + octadecenoylcarnitine(5) [cytosol] -> L-carnitine [cytosol] + octadecenoylcarnitine(5) [mitochondria] | several | - | SLC25A20 or SLC25A29 or SLC22A4 | -
HMR_2658 | L-carnitine [cytosol] + octadecenoylcarnitine(5) [mitochondria] -> L-carnitine [mitochondria] + octadecenoylcarnitine(5) [cytosol] | several | - | SLC25A20 or SLC25A29 or SLC22A4 | -
(reversible) | L-carnitine [mitochondria] + octadecenoylcarnitine(7) [cytosol] -> L-carnitine [cytosol] + octadecenoylcarnitine(7) [mitochondria] | several | - | SLC25A20 or SLC25A29 or SLC22A4 | -
HMR 2661 | L-carnitine [cytosol] + octadecenoylcarnitine(7) [mitochondria] -> L-carnitine [mitochondria] + octadecenoylcarnitine(7) [cytosol] | several | - | SLC25A20 or SLC25A29 or SLC22A4 | -
(reversible) | L-carnitine [mitochondria] + L-oleoylcarnitine [cytosol] -> L-carnitine [cytosol] + L-oleoylcarnitine [mitochondria] | several | - | SLC25A20 or SLC25A29 or SLC22A4 | -
HMR_2664 | L-carnitine [cytosol] + L-oleoylcarnitine [mitochondria] -> L-carnitine [mitochondria] + L-oleoylcarnitine [cytosol] | several | - | SLC25A20 or SLC25A29 or SLC22A4 | -
(reversible) | L-carnitine [mitochondria] + octadecenoylcarnitine(11) [cytosol] -> L-carnitine [cytosol] + octadecenoylcarnitine(11) [mitochondria] | several | - | SLC25A20 or SLC25A29 or SLC22A4 | -
HMR 2670 | L-carnitine [cytosol] + octadecenoylcarnitine(11) [mitochondria] -> L-carnitine [mitochondria] + octadecenoylcarnitine(11) [cytosol] | several | - | SLC25A20 or SLC25A29 or SLC22A4 | -
(reversible) | L-carnitine [mitochondria] + nonadecanoylcarnitine [cytosol] -> L-carnitine [cytosol] + nonadecanoylcarnitine [mitochondria] | several | - | SLC25A20 or SLC25A29 or SLC22A4 | -
HMR 2676 | L-carnitine [cytosol] + nonadecanoylcarnitine [mitochondria] -> L-carnitine [mitochondria] + nonadecanoylcarnitine [cytosol] | several | - | SLC25A20 or SLC25A29 or SLC22A4 | -
(reversible) | eicosanoylcarnitine [cytosol] + L-carnitine [mitochondria] -> eicosanoylcarnitine [mitochondria] + L-carnitine [cytosol] | several | - | SLC25A20 or SLC25A29 or SLC22A4 | -
HMR 2679 | eicosanoylcarnitine [mitochondria] + L-carnitine [cytosol] -> eicosanoylcarnitine [cytosol] + L-carnitine [mitochondria] | several | - | SLC25A20 or SLC25A29 or SLC22A4 | -
(reversible) | eicosenoylcarnitine(7) [cytosol] + L-carnitine [mitochondria] -> eicosenoylcarnitine(7) [mitochondria] + L-carnitine [cytosol] | several | - | SLC25A20 or SLC25A29 or SLC22A4 | -
HMR 2682 | eicosenoylcarnitine(7) [mitochondria] + L-carnitine [cytosol] -> eicosenoylcarnitine(7) [cytosol] + L-carnitine [mitochondria] | several | - | SLC25A20 or SLC25A29 or SLC22A4 | -
(reversible) | eicosenoylcarnitine(9) [cytosol] + L-carnitine [mitochondria] -> eicosenoylcarnitine(9) [mitochondria] + L-carnitine [cytosol] | several | - | SLC25A20 or SLC25A29 or SLC22A4 | -
HMR 2685 | eicosenoylcarnitine(9) [mitochondria] + L-carnitine [cytosol] -> eicosenoylcarnitine(9) [cytosol] + L-carnitine [mitochondria] | several | - | SLC25A20 or SLC25A29 or SLC22A4 | -
(reversible) | eicosenoylcarnitine(11) [cytosol] + L-carnitine [mitochondria] -> eicosenoylcarnitine(11) [mitochondria] + L-carnitine [cytosol] | several | - | SLC25A20 or SLC25A29 or SLC22A4 | -
HMR 2688 | eicosenoylcarnitine(11) [mitochondria] + L-carnitine [cytosol] -> eicosenoylcarnitine(11) [cytosol] + L-carnitine [mitochondria] | several | - | SLC25A20 or SLC25A29 or SLC22A4 | -
(reversible) | heneicosanoylcarnitine [cytosol] + L-carnitine [mitochondria] -> heneicosanoylcarnitine [mitochondria] + L-carnitine [cytosol] | several | - | SLC25A20 or SLC25A29 or SLC22A4 | -
HMR 2700 | heneicosanoylcarnitine [mitochondria] + L-carnitine [cytosol] -> heneicosanoylcarnitine [cytosol] + L-carnitine [mitochondria] | several | - | SLC25A20 or SLC25A29 or SLC22A4 | -
(reversible) | docosanoylcarnitine [cytosol] + L-carnitine [mitochondria] -> docosanoylcarnitine [mitochondria] + L-carnitine [cytosol] | several | - | SLC25A20 or SLC25A29 or SLC22A4 | -
HMR 2703 | docosanoylcarnitine [mitochondria] + L-carnitine [cytosol] -> docosanoylcarnitine [cytosol] + L-carnitine [mitochondria] | several | - | SLC25A20 or SLC25A29 or SLC22A4 | -
(reversible) | docosenoylcarnitine [cytosol] + L-carnitine [mitochondria] -> docosenoylcarnitine [mitochondria] + L-carnitine [cytosol] | several | - | SLC25A20 or SLC25A29 or SLC22A4 | -
HMR 2706 | docosenoylcarnitine [mitochondria] + L-carnitine [cytosol] -> docosenoylcarnitine [cytosol] + L-carnitine [mitochondria] | several | - | SLC25A20 or SLC25A29 or SLC22A4 | -
(reversible) | docosenoylcarnitine(11) [cytosol] + L-carnitine [mitochondria] -> docosenoylcarnitine(11) [mitochondria] + L-carnitine [cytosol] | several | - | SLC25A20 or SLC25A29 or SLC22A4 | -
HMR 2709 | docosenoylcarnitine(11) [mitochondria] + L-carnitine [cytosol] -> docosenoylcarnitine(11) [cytosol] + L-carnitine [mitochondria] | several | - | SLC25A20 or SLC25A29 or SLC22A4 | -
(reversible) | L-carnitine [mitochondria] + octadecatrienoylcarnitine [cytosol] -> L-carnitine [cytosol] + octadecatrienoylcarnitine [mitochondria] | several | - | SLC25A20 or SLC25A29 or SLC22A4 | -
HMR 2712 | L-carnitine [cytosol] + octadecatrienoylcarnitine [mitochondria] -> L-carnitine [mitochondria] + octadecatrienoylcarnitine [cytosol] | several | - | SLC25A20 or SLC25A29 or SLC22A4 | -
(reversible) | docosahexaenoylcarnitine [cytosol] + L-carnitine [mitochondria] -> docosahexaenoylcarnitine [mitochondria] + L-carnitine [cytosol] | several | - | SLC25A20 or SLC25A29 or SLC22A4 | -
HMR 2731 | docosahexaenoylcarnitine [mitochondria] + L-carnitine [cytosol] -> docosahexaenoylcarnitine [cytosol] + L-carnitine [mitochondria] | several | - | SLC25A20 or SLC25A29 or SLC22A4 | -
(reversible) | L-carnitine [mitochondria] + linoleic-carnitine [cytosol] -> L-carnitine [cytosol] + linoleic-carnitine [mitochondria] | several | - | SLC25A20 or SLC25A29 or SLC22A4 | -
HMR_2744 | L-carnitine [cytosol] + linoleic-carnitine [mitochondria] -> L-carnitine [mitochondria] + linoleic-carnitine [cytosol] | several | - | SLC25A20 or SLC25A29 or SLC22A4 | -
(reversible) | gamma-linolenoylcarnitine [cytosol] + L-carnitine [mitochondria] -> gamma-linolenoylcarnitine [mitochondria] + L-carnitine [cytosol] | several | - | SLC25A20 or SLC25A29 or SLC22A4 | -
HMR_2748 | gamma-linolenoylcarnitine [mitochondria] + L-carnitine [cytosol] -> gamma-linolenoylcarnitine [cytosol] + L-carnitine [mitochondria] | several | - | SLC25A20 or SLC25A29 or SLC22A4 | -
(reversible) | eicosatrienoylcarnitine [cytosol] + L-carnitine [mitochondria] -> eicosatrienoylcarnitine [mitochondria] + L-carnitine [cytosol] | several | - | SLC25A20 or SLC25A29 or SLC22A4 | -
HMR 2753 | eicosatrienoylcarnitine [mitochondria] + L-carnitine [cytosol] -> eicosatrienoylcarnitine [cytosol] + L-carnitine [mitochondria] | several | - | SLC25A20 or SLC25A29 or SLC22A4 | -
(reversible) | arachidonyl-carnitine [cytosol] + L-carnitine [mitochondria] -> arachidonyl-carnitine [mitochondria] + L-carnitine [cytosol] | several | - | SLC25A20 or SLC25A29 or SLC22A4 | -
HMR 2757 | arachidonyl-carnitine [mitochondria] + L-carnitine [cytosol] -> arachidonyl-carnitine [cytosol] + L-carnitine [mitochondria] | several | - | SLC25A20 or SLC25A29 or SLC22A4 | -
(reversible) | L-carnitine [mitochondria] + ocosatetraenoylcarnitine [cytosol] -> L-carnitine [cytosol] + ocosatetraenoylcarnitine [mitochondria] | several | - | SLC25A20 or SLC25A29 or SLC22A4 | -
HMR 2760 | L-carnitine [cytosol] + ocosatetraenoylcarnitine [mitochondria] -> L-carnitine [mitochondria] + ocosatetraenoylcarnitine [cytosol] | several | - | SLC25A20 or SLC25A29 or SLC22A4 | -
(reversible) | eicosadienoylcarnitine [cytosol] + L-carnitine [mitochondria] -> eicosadienoylcarnitine [mitochondria] + L-carnitine [cytosol] | several | - | SLC25A20 or SLC25A29 or SLC22A4 | -
HMR 2769 | eicosadienoylcarnitine [mitochondria] + L-carnitine [cytosol] -> eicosadienoylcarnitine [cytosol] + L-carnitine [mitochondria] | several | - | SLC25A20 or SLC25A29 or SLC22A4 | -
(arm) | (9E)-tetradecenoyl-CoA + L-carnitine -> pmet_HMR_2613 | mitochondria | - | CRAT or CPT2 | -
(No1) | 7.215e-06 prot_P43155 [extracellular] + pmet_HMR_2613 [mitochondria] -> CoA [mitochondria] + tetradecenoylcarnitine(5) [mitochondria] | several | - | CRAT | -
(reversible) (arm) | CoA + tetradecenoylcarnitine(5) -> pmet_HMR_2613_REV | mitochondria | - | CRAT or CPT2 | -
(reversible) (No1) | 7.215e-06 prot_P43155 [extracellular] + pmet_HMR_2613_REV [mitochondria] -> (9E)-tetradecenoyl-CoA [mitochondria] + L-carnitine [mitochondria] | several | - | CRAT | -
(arm) | (7Z)-tetradecenoyl-CoA + L-carnitine -> pmet_HMR_2618 | mitochondria | - | CRAT or CPT2 | -
(No1) | 7.215e-06 prot_P43155 [extracellular] + pmet_HMR_2618 [mitochondria] -> CoA [mitochondria] + tetradecenoylcarnitine(7) [mitochondria] | several | - | CRAT | -
(reversible) (arm) | CoA + tetradecenoylcarnitine(7) -> pmet_HMR_2618_REV | mitochondria | - | CRAT or CPT2 | -
(reversible) (No1) | 7.215e-06 prot_P43155 [extracellular] + pmet_HMR_2618_REV [mitochondria] -> (7Z)-tetradecenoyl-CoA [mitochondria] + L-carnitine [mitochondria] | several | - | CRAT | -
(arm) | 5-tetradecenoyl-CoA + L-carnitine -> pmet_HMR_2622 | mitochondria | - | CRAT or CPT2 | -
(No1) | 7.215e-06 prot_P43155 [extracellular] + pmet_HMR_2622 [mitochondria] -> CoA [mitochondria] + tetradecenoylcarnitine(9) [mitochondria] | several | - | CRAT | -
(reversible) (arm) | CoA + tetradecenoylcarnitine(9) -> pmet_HMR_2622_REV | mitochondria | - | CRAT or CPT2 | -
(reversible) (No1) | 7.215e-06 prot_P43155 [extracellular] + pmet_HMR_2622_REV [mitochondria] -> 5-tetradecenoyl-CoA [mitochondria] + L-carnitine [mitochondria] | several | - | CRAT | -
(arm) | 9-heptadecenoyl-CoA + L-carnitine -> pmet_HMR_2653 | mitochondria | - | CRAT or CPT2 | -
(No1) | 7.215e-06 prot_P43155 [extracellular] + pmet_HMR_2653 [mitochondria] -> CoA [mitochondria] + heptadecenoylcarnitine(8) [mitochondria] | several | - | CRAT | -
(reversible) (arm) | CoA + heptadecenoylcarnitine(8) -> pmet_HMR_2653_REV | mitochondria | - | CRAT or CPT2 | -
(reversible) (No1) | 7.215e-06 prot_P43155 [extracellular] + pmet_HMR_2653_REV [mitochondria] -> 9-heptadecenoyl-CoA [mitochondria] + L-carnitine [mitochondria] | several | - | CRAT | -
(arm) | (13Z)-octadecenoyl-CoA + L-carnitine -> pmet_HMR_2659 | mitochondria | - | CRAT or CPT2 | -
(No1) | 7.215e-06 prot_P43155 [extracellular] + pmet_HMR_2659 [mitochondria] -> CoA [mitochondria] + octadecenoylcarnitine(5) [mitochondria] | several | - | CRAT | -
(reversible) (arm) | CoA + octadecenoylcarnitine(5) -> pmet_HMR_2659_REV | mitochondria | - | CRAT or CPT2 | -
(reversible) (No1) | 7.215e-06 prot_P43155 [extracellular] + pmet_HMR_2659_REV [mitochondria] -> (13Z)-octadecenoyl-CoA [mitochondria] + L-carnitine [mitochondria] | several | - | CRAT | -
(arm) | (9E)-octadecenoyl-CoA + L-carnitine -> pmet_HMR_2668 | mitochondria | - | CRAT or CPT2 | -
(No1) | 7.215e-06 prot_P43155 [extracellular] + pmet_HMR_2668 [mitochondria] -> (9E)-octadecenoylcarnitine [mitochondria] + CoA [mitochondria] | several | - | CRAT | -
(reversible) (arm) | (9E)-octadecenoylcarnitine + CoA -> pmet_HMR_2668_REV | mitochondria | - | CRAT or CPT2 | -
(reversible) (No1) | 7.215e-06 prot_P43155 [extracellular] + pmet_HMR_2668_REV [mitochondria] -> (9E)-octadecenoyl-CoA [mitochondria] + L-carnitine [mitochondria] | several | - | CRAT | -
(arm) | (7Z)-octadecenoyl-CoA + L-carnitine -> pmet_HMR_2671 | mitochondria | - | CRAT or CPT2 | -
(No1) | 7.215e-06 prot_P43155 [extracellular] + pmet_HMR_2671 [mitochondria] -> CoA [mitochondria] + octadecenoylcarnitine(11) [mitochondria] | several | - | CRAT | -
(reversible) (arm) | CoA + octadecenoylcarnitine(11) -> pmet_HMR_2671_REV | mitochondria | - | CRAT or CPT2 | -
(reversible) (No1) | 7.215e-06 prot_P43155 [extracellular] + pmet_HMR_2671_REV [mitochondria] -> (7Z)-octadecenoyl-CoA [mitochondria] + L-carnitine [mitochondria] | several | - | CRAT | -
(arm) | (6Z,9Z)-octadecadienoyl-CoA + L-carnitine -> pmet_HMR_2674 | mitochondria | - | CRAT or CPT2 | -
(No1) | 7.215e-06 prot_P43155 [extracellular] + pmet_HMR_2674 [mitochondria] -> (6Z,9Z)-octadecadienoylcarnitine [mitochondria] + CoA [mitochondria] | several | - | CRAT | -
(reversible) (arm) | (6Z,9Z)-octadecadienoylcarnitine + CoA -> pmet_HMR_2674_REV | mitochondria | - | CRAT or CPT2 | -
(reversible) (No1) | 7.215e-06 prot_P43155 [extracellular] + pmet_HMR_2674_REV [mitochondria] -> (6Z,9Z)-octadecadienoyl-CoA [mitochondria] + L-carnitine [mitochondria] | several | - | CRAT | -
(arm) | (13Z)-eicosenoyl-CoA + L-carnitine -> pmet_HMR_2683 | mitochondria | - | CRAT or CPT2 | -
(No1) | 7.215e-06 prot_P43155 [extracellular] + pmet_HMR_2683 [mitochondria] -> CoA [mitochondria] + eicosenoylcarnitine(7) [mitochondria] | several | - | CRAT | -
(reversible) (arm) | CoA + eicosenoylcarnitine(7) -> pmet_HMR_2683_REV | mitochondria | - | CRAT or CPT2 | -
(reversible) (No1) | 7.215e-06 prot_P43155 [extracellular] + pmet_HMR_2683_REV [mitochondria] -> (13Z)-eicosenoyl-CoA [mitochondria] + L-carnitine [mitochondria] | several | - | CRAT | -
(arm) | (11Z)-eicosenoyl-CoA + L-carnitine -> pmet_HMR_2686 | mitochondria | - | CRAT or CPT2 | -
(No1) | 7.215e-06 prot_P43155 [extracellular] + pmet_HMR_2686 [mitochondria] -> CoA [mitochondria] + eicosenoylcarnitine(9) [mitochondria] | several | - | CRAT | -
(reversible) (arm) | CoA + eicosenoylcarnitine(9) -> pmet_HMR_2686_REV | mitochondria | - | CRAT or CPT2 | -
(reversible) (No1) | 7.215e-06 prot_P43155 [extracellular] + pmet_HMR_2686_REV [mitochondria] -> (11Z)-eicosenoyl-CoA [mitochondria] + L-carnitine [mitochondria] | several | - | CRAT | -
(arm) | 9-eicosenoyl-CoA + L-carnitine -> pmet_HMR_2689 | mitochondria | - | CRAT or CPT2 | -
(No1) | 7.215e-06 prot_P43155 [extracellular] + pmet_HMR_2689 [mitochondria] -> CoA [mitochondria] + eicosenoylcarnitine(11) [mitochondria] | several | - | CRAT | -
(reversible) (arm) | CoA + eicosenoylcarnitine(11) -> pmet_HMR_2689_REV | mitochondria | - | CRAT or CPT2 | -
(reversible) (No1) | 7.215e-06 prot_P43155 [extracellular] + pmet_HMR_2689_REV [mitochondria] -> 9-eicosenoyl-CoA [mitochondria] + L-carnitine [mitochondria] | several | - | CRAT | -
(arm) | (8Z,11Z)-eicosadienoyl-CoA + L-carnitine -> pmet_HMR_2692 | mitochondria | - | CRAT or CPT2 | -
(No1) | 7.215e-06 prot_P43155 [extracellular] + pmet_HMR_2692 [mitochondria] -> (8Z,11Z)-eicosadienoylcarnitine [mitochondria] + CoA [mitochondria] | several | - | CRAT | -
(reversible) (arm) | (8Z,11Z)-eicosadienoylcarnitine + CoA -> pmet_HMR_2692_REV | mitochondria | - | CRAT or CPT2 | -
(reversible) (No1) | 7.215e-06 prot_P43155 [extracellular] + pmet_HMR_2692_REV [mitochondria] -> (8Z,11Z)-eicosadienoyl-CoA [mitochondria] + L-carnitine [mitochondria] | several | - | CRAT | -
(arm) | (5Z,8Z,11Z)-eicosatrienoyl-CoA + L-carnitine -> pmet_HMR_2697 | mitochondria | - | CRAT or CPT2 | -
(No1) | 7.215e-06 prot_P43155 [extracellular] + pmet_HMR_2697 [mitochondria] -> (5Z,8Z,11Z)-eicosatrienoylcarnitine [mitochondria] + CoA [mitochondria] | several | - | CRAT | -
(reversible) (arm) | (5Z,8Z,11Z)-eicosatrienoylcarnitine + CoA -> pmet_HMR_2697_REV | mitochondria | - | CRAT or CPT2 | -
(reversible) (No1) | 7.215e-06 prot_P43155 [extracellular] + pmet_HMR_2697_REV [mitochondria] -> (5Z,8Z,11Z)-eicosatrienoyl-CoA [mitochondria] + L-carnitine [mitochondria] | several | - | CRAT | -
(arm) | (13Z)-docosenoyl-CoA + L-carnitine -> pmet_HMR_2707 | mitochondria | - | CRAT or CPT2 | -
(No1) | 7.215e-06 prot_P43155 [extracellular] + pmet_HMR_2707 [mitochondria] -> CoA [mitochondria] + docosenoylcarnitine [mitochondria] | several | - | CRAT | -
(reversible) (arm) | CoA + docosenoylcarnitine -> pmet_HMR_2707_REV | mitochondria | - | CRAT or CPT2 | -
(reversible) (No1) | 7.215e-06 prot_P43155 [extracellular] + pmet_HMR_2707_REV [mitochondria] -> (13Z)-docosenoyl-CoA [mitochondria] + L-carnitine [mitochondria] | several | - | CRAT | -
(arm) | (11Z)-docosenoyl-CoA + L-carnitine -> pmet_HMR_2710 | mitochondria | - | CRAT or CPT2 | -
(No1) | 7.215e-06 prot_P43155 [extracellular] + pmet_HMR_2710 [mitochondria] -> CoA [mitochondria] + docosenoylcarnitine(11) [mitochondria] | several | - | CRAT | -
(reversible) (arm) | CoA + docosenoylcarnitine(11) -> pmet_HMR_2710_REV | mitochondria | - | CRAT or CPT2 | -
(reversible) (No1) | 7.215e-06 prot_P43155 [extracellular] + pmet_HMR_2710_REV [mitochondria] -> (11Z)-docosenoyl-CoA [mitochondria] + L-carnitine [mitochondria] | several | - | CRAT | -
(arm) | (6Z,9Z,12Z,15Z)-octadecatetraenoyl-CoA + L-carnitine -> pmet_HMR_2716 | mitochondria | - | CRAT or CPT2 | -
(No1) | 7.215e-06 prot_P43155 [extracellular] + pmet_HMR_2716 [mitochondria] -> (6Z,9Z,12Z,15Z)-octadecatetraenoylcarnitine [mitochondria] + CoA [mitochondria] | several | - | CRAT | -
(reversible) (arm) | (6Z,9Z,12Z,15Z)-octadecatetraenoylcarnitine + CoA -> pmet_HMR_2716_REV | mitochondria | - | CRAT or CPT2 | -
(reversible) (No1) | 7.215e-06 prot_P43155 [extracellular] + pmet_HMR_2716_REV [mitochondria] -> (6Z,9Z,12Z,15Z)-octadecatetraenoyl-CoA [mitochondria] + L-carnitine [mitochondria] | several | - | CRAT | -
(arm) | (8Z,11Z,14Z,17Z)-eicosatetraenoyl-CoA + L-carnitine -> pmet_HMR_2719 | mitochondria | - | CRAT or CPT2 | -
(No1) | 7.215e-06 prot_P43155 [extracellular] + pmet_HMR_2719 [mitochondria] -> (8Z,11Z,14Z,17Z)-eicosatetraenoylcarnitine [mitochondria] + CoA [mitochondria] | several | - | CRAT | -
(reversible) (arm) | (8Z,11Z,14Z,17Z)-eicosatetraenoylcarnitine + CoA -> pmet_HMR_2719_REV | mitochondria | - | CRAT or CPT2 | -
(reversible) (No1) | 7.215e-06 prot_P43155 [extracellular] + pmet_HMR_2719_REV [mitochondria] -> (8Z,11Z,14Z,17Z)-eicosatetraenoyl-CoA [mitochondria] + L-carnitine [mitochondria] | several | - | CRAT | -
(arm) | (5Z,8Z,11Z,14Z,17Z)-eicosapentaenoyl-CoA + L-carnitine -> pmet_HMR_2724 | mitochondria | - | CRAT or CPT2 | -
(No1) | 7.215e-06 prot_P43155 [extracellular] + pmet_HMR_2724 [mitochondria] -> (5Z,8Z,11Z,14Z,17Z)-eicosapentaenoylcarnitine [mitochondria] + CoA [mitochondria] | several | - | CRAT | -
(reversible) (arm) | (5Z,8Z,11Z,14Z,17Z)-eicosapentaenoylcarnitine + CoA -> pmet_HMR_2724_REV | mitochondria | - | CRAT or CPT2 | -
(reversible) (No1) | 7.215e-06 prot_P43155 [extracellular] + pmet_HMR_2724_REV [mitochondria] -> (5Z,8Z,11Z,14Z,17Z)-eicosapentaenoyl-CoA [mitochondria] + L-carnitine [mitochondria] | several | - | CRAT | -
(arm) | (7Z,10Z,13Z,16Z,19Z)-docosapentaenoyl-CoA + L-carnitine -> pmet_HMR_2729 | mitochondria | - | CRAT or CPT2 | -
(No1) | 7.215e-06 prot_P43155 [extracellular] + pmet_HMR_2729 [mitochondria] -> (7Z,10Z,13Z,16Z,19Z)-docosapentaenoylcarnitine [mitochondria] + CoA [mitochondria] | several | - | CRAT | -
(reversible) (arm) | (7Z,10Z,13Z,16Z,19Z)-docosapentaenoylcarnitine + CoA -> pmet_HMR_2729_REV | mitochondria | - | CRAT or CPT2 | -
(reversible) (No1) | 7.215e-06 prot_P43155 [extracellular] + pmet_HMR_2729_REV [mitochondria] -> (7Z,10Z,13Z,16Z,19Z)-docosapentaenoyl-CoA [mitochondria] + L-carnitine [mitochondria] | several | - | CRAT | -
(arm) | (4Z,7Z,10Z,13Z,16Z,19Z)-docosahexaenoyl-CoA + L-carnitine -> pmet_HMR_2732 | mitochondria | - | CRAT or CPT2 | -